Pyruvate metabolism - Burkholderia mallei 23344
KEGG pathway bmal00620
Organism: Burkholderia mallei 23344 (Prokaryotes > Bacteria > Betaproteobacteria > Burkholderia)
Derived from the reference map by orthology, which does not show that the pathway is active here.
Class: Metabolism > Carbohydrate metabolism

## Pyruvate oxidation, pyruvate => acetyl-CoA (module M00307, complete in this genome)
Step 1: Pyruvate + Thiamin diphosphate => 2-(alpha-Hydroxyethyl)thiamine diphosphate. Pyruvate + Thiamin diphosphate <=> 2-(alpha-Hydroxyethyl)thiamine diphosphate + CO2 (R00014, EC 1.2.4.1). Catalysed by pyruvate dehydrogenase E1 component: aceE (DM55_2233), aceE (DM55_3312).
Step 2: 2-(alpha-Hydroxyethyl)thiamine diphosphate + Enzyme N6-(lipoyl)lysine <=> [Dihydrolipoyllysine-residue acetyltransferase] S-acetyldihydrolipoyllysine + Thiamin diphosphate (R03270, EC 1.2.4.1). Catalysed by pyruvate dehydrogenase E1 component: aceE.
Step 3: [Dihydrolipoyllysine-residue acetyltransferase] S-acetyldihydrolipoyllysine <=> Acetyl-CoA + Enzyme N6-(dihydrolipoyl)lysine. Acetyl-CoA + Enzyme N6-(dihydrolipoyl)lysine <=> CoA + [Dihydrolipoyllysine-residue acetyltransferase] S-acetyldihydrolipoyllysine (R02569, EC 2.3.1.12). Catalysed by pyruvate dehydrogenase E2 component (dihydrolipoyllysine-residue acetyltransferase): aceF (DM55_2234).
Alternative to steps 1-3: Pyruvate => Acetyl-CoA. Pyruvate + CoA + NAD+ <=> Acetyl-CoA + CO2 + NADH + H+ (R00209, EC 1.2.1.104). Catalysed by pyruvate dehydrogenase E1 component: aceE; dihydrolipoyl dehydrogenase: lpdA (DM55_2235), lpdA (DM55_3094), lpdA (DM55_3789); pyruvate dehydrogenase E2 component (dihydrolipoyllysine-residue acetyltransferase): aceF.
Step 4: Enzyme N6-(dihydrolipoyl)lysine <=> Enzyme N6-(lipoyl)lysine. Enzyme N6-(dihydrolipoyl)lysine + NAD+ <=> Enzyme N6-(lipoyl)lysine + NADH + H+ (R07618, EC 1.8.1.4). Catalysed by dihydrolipoyl dehydrogenase: lpdA.

## Phosphate acetyltransferase-acetate kinase pathway, acetyl-CoA => acetate (module M00579, complete in this genome)
Step 1: Acetyl-CoA <=> Acetyl phosphate. Acetyl-CoA + Orthophosphate <=> CoA + Acetyl phosphate (R00230, EC 2.3.1.8). Catalysed by phosphate acetyltransferase: DM55_3590.
Step 2: Acetyl phosphate <=> Acetate. ATP + Acetate <=> ADP + Acetyl phosphate (R00315, EC 2.7.2.1). Catalysed by acetate kinase: ackA (DM55_3591).

## CAM (Crassulacean acid metabolism), dark (module M00168, complete in this genome)
Step 1: Phosphoenolpyruvate + CO2 => Oxaloacetate. Orthophosphate + Oxaloacetate <=> H2O + Phosphoenolpyruvate + CO2 (R00345, EC 4.1.1.31). Catalysed by phosphoenolpyruvate carboxylase: DM55_2172.
Step 2: Oxaloacetate <=> (S)-Malate. (S)-Malate + NAD+ <=> Oxaloacetate + NADH + H+ (R00342, EC 1.1.1.37). Catalysed by malate dehydrogenase: mdh (DM55_3326).

## Further reactions
(S)-Malate <=> Pyruvate + CO2. (S)-Malate + NADP+ <=> Pyruvate + CO2 + NADPH + H+ (R00216, EC 1.1.1.40). Catalysed by malate dehydrogenase (oxaloacetate-decarboxylating)(NADP+): maeB (DM55_1343), DM55_669.
Pyruvate <=> Phosphoenolpyruvate. ATP + Pyruvate + H2O <=> AMP + Phosphoenolpyruvate + Orthophosphate (R00199, EC 2.7.9.2). Catalysed by pyruvate, water dikinase: ppsA (DM55_184).
Phosphoenolpyruvate => Pyruvate. ATP + Pyruvate <=> ADP + Phosphoenolpyruvate (R00200, EC 2.7.1.40). Catalysed by pyruvate kinase: pyk (DM55_1691).
Acetyl phosphate => Acetate. Acetyl phosphate + H2O <=> Acetate + Orthophosphate (R00317, EC 3.6.1.7). Catalysed by acylphosphatase: acyP (DM55_3835).
Acetate <=> Acetyl adenylate. ATP + Acetate <=> Diphosphate + Acetyl adenylate (R00316, EC 6.2.1.1). Catalysed by acetyl-CoA synthetase: DM55_2777, acs (DM55_3989).
Acetyl adenylate <=> Acetyl-CoA. Acetyl adenylate + CoA <=> AMP + Acetyl-CoA (R00236, EC 6.2.1.1). Catalysed by acetyl-CoA synthetase: DM55_2777, acs.
Acetyl-CoA => Acetoacetyl-CoA. 2 Acetyl-CoA <=> CoA + Acetoacetyl-CoA (R00238, EC 2.3.1.9). Catalysed by acetyl-CoA C-acetyltransferase: DM55_1175, DM55_3164, DM55_3169, DM55_605.
Acetyl-CoA => (S)-Malate. (S)-Malate + CoA <=> Acetyl-CoA + H2O + Glyoxylate (R00472, EC 2.3.3.9). Catalysed by malate synthase: aceB (DM55_241).
Pyruvate => Acetate. Pyruvate + Ubiquinone + H2O <=> Acetate + Ubiquinol + CO2 (R03145, EC 1.2.5.1). Catalysed by pyruvate dehydrogenase (quinone): DM55_3230.
Acetate <=> Acetyl-CoA. Succinyl-CoA + Acetate <=> Acetyl-CoA + Succinate (R10343, EC 2.8.3.18). Catalysed by succinyl-CoA:acetate CoA-transferase: DM55_4019.
Acetyl-CoA => Malonyl-CoA. ATP + Acetyl-CoA + HCO3- <=> ADP + Orthophosphate + Malonyl-CoA (R00742, EC 6.4.1.2). Catalysed by acetyl-CoA carboxylase, biotin carboxylase subunit: accC (DM55_3902), accC (DM55_694); acetyl-CoA carboxylase carboxyl transferase subunit alpha: accA (DM55_297); acetyl-CoA carboxylase carboxyl transferase subunit beta: accD (DM55_3295); acetyl-CoA carboxylase biotin carboxyl carrier protein: DM55_3903, accB (DM55_693).
Acetyl-CoA => alpha-Isopropylmalate. alpha-Isopropylmalate + CoA <=> Acetyl-CoA + 3-Methyl-2-oxobutanoic acid + H2O (R01213, EC 2.3.3.13). Catalysed by 2-isopropylmalate synthase: leuA (DM55_1061), DM55_2596.
(R)-Lactate => Pyruvate. (R)-Lactate + 2 Ferricytochrome c <=> Pyruvate + 2 Ferrocytochrome c + 2 H+ (R00197, EC 1.1.2.4). Catalysed by D-lactate dehydrogenase (cytochrome): DM55_1371, DM55_4513.
(R)-Lactate <=> Pyruvate. (R)-Lactate + NAD+ <=> Pyruvate + NADH + H+ (R00704, EC 1.1.1.28). Catalysed by D-lactate dehydrogenase: DM55_2404.
Phosphoenolpyruvate => Pyruvate. Nucleoside triphosphate + Pyruvate <=> NDP + Phosphoenolpyruvate (R02320, EC 2.7.1.40). Catalysed by pyruvate kinase: pyk.
Oxaloacetate <=> Phosphoenolpyruvate. GTP + Oxaloacetate <=> GDP + Phosphoenolpyruvate + CO2 (R00431, EC 4.1.1.32). Catalysed by phosphoenolpyruvate carboxykinase (GTP): DM55_2712.
Oxaloacetate <=> Phosphoenolpyruvate. ITP + Oxaloacetate <=> IDP + Phosphoenolpyruvate + CO2 (R00726, EC 4.1.1.32). Catalysed by phosphoenolpyruvate carboxykinase (GTP): DM55_2712.
(S)-Malate <=> Fumarate. (S)-Malate <=> Fumarate + H2O (R01082, EC 4.2.1.2). Catalysed by fumarate hydratase, class I: DM55_3985; fumarate hydratase, class II: fumC (DM55_1887).
(S)-Lactate => Pyruvate. (S)-Lactate + 2 Ferricytochrome c <=> Pyruvate + 2 Ferrocytochrome c + 2 H+ (R00196, EC 1.1.2.3). Catalysed by L-lactate dehydrogenase (cytochrome): DM55_3372, DM55_4893.
Ethanol <=> Acetaldehyde. Ethanol + NADP+ <=> Acetaldehyde + NADPH + H+ (R00746, EC 1.1.1.2). Catalysed by alcohol dehydrogenase (NADP+): DM55_442.
Acetaldehyde <=> Acetate. Acetaldehyde + NAD+ + H2O <=> Acetate + NADH + H+ (R00710, EC 1.2.1.3). Catalysed by aldehyde dehydrogenase (NAD+): DM55_2178, DM55_3154.
Acetaldehyde <=> Acetate. Acetaldehyde + NADP+ + H2O <=> Acetate + NADPH + H+ (R00711, EC 1.2.1.-). Catalysed by aldehyde dehydrogenase: acoD (DM55_1117).
Ethanol <=> Acetaldehyde. Ethanol + NAD+ <=> Acetaldehyde + NADH + H+ (R00754, EC 1.1.1.1). Catalysed by S-(hydroxymethyl)glutathione dehydrogenase / alcohol dehydrogenase: DM55_1719; alcohol dehydrogenase, propanol-preferring: DM55_3550, DM55_3579.
(R)-S-Lactoylglutathione => (R)-Lactate. (R)-S-Lactoylglutathione + H2O <=> Glutathione + (R)-Lactate (R01736, EC 3.1.2.6). Catalysed by hydroxyacylglutathione hydrolase: gloB (DM55_2738), DM55_948.
(R)-S-Lactoylglutathione <=> Methylglyoxal. (R)-S-Lactoylglutathione <=> Glutathione + Methylglyoxal (R02530, EC 4.4.1.5). Catalysed by lactoylglutathione lyase: gloA (DM55_1615).

## Other genes on the map
DM55_1901: D-isomer specific 2-hydroxyacid dehydrogenase, NAD binding domain protein [K00090; EC 1.1.1.79, 1.1.1.81, 1.1.1.215]

## Modules complete in this genome
Phosphate acetyltransferase-acetate kinase pathway, acetyl-CoA => acetate (M00579)
CAM (Crassulacean acid metabolism), dark (M00168)
Pyruvate oxidation, pyruvate => acetyl-CoA (M00307)
